Citric acid cycle in Staphylococcus aureus subsp aureus C427
Subsystem of AGORA2 Staphylococcus aureus subsp aureus C427, a genome-scale metabolic model of Staphylococcus aureus subsp aureus C427, version 2.01. It holds 22 reactions and 22 genes.

- Citrate ⇌ cis-Aconitate + H2O in the cytosol. aconitase (half-reaction A, Citrate hydro-lyase) (EC 4.2.1.3), encoded by SASG_RS08875 and unknown gene. MetaNetX MNXR443.
- cis-Aconitate + H2O ⇌ Isocitrate in the cytosol. aconitase (half-reaction B, Isocitrate hydro-lyase) (EC 4.2.1.3), encoded by SASG_RS08875 and unknown gene. MetaNetX MNXR30609.
- Isocitrate + NAD+ → 2-Oxoglutarate + CO2 + NADH in the cytosol. isocitrate dehydrogenase NAD irreversible, no gene assigned.
- CO2 + Reduced ferredoxin + Succinyl-CoA ⇌ 2-Oxoglutarate + CoA + Oxidized ferredoxin + H+ in the cytosol. 2-oxoglutarate synthase (rev) (EC 1.2.7.3), encoded by 585151.3.1203_14.peg. MetaNetX MNXR84838.
- 2-Oxoglutarate + H+ + Thiamine diphosphate → 3-Carboxy-1-hydroxypropyl-ThPP + CO2 in the cytosol. 2-oxoglutarate dehydrogenase (EC 1.2.4.2), encoded by 585151.3.1339_12.peg or 585151.3.1340_11.peg. MetaNetX MNXR70375.
- 3-Carboxy-1-hydroxypropyl-ThPP + lipoamide ⇌ S-Succinyldihydrolipoamide + Thiamine diphosphate in the cytosol. 3-Carboxy-1-hydroxypropyl-ThPP:lipoamide (EC 1.2.4.2), encoded by 585151.3.1339_12.peg or 585151.3.1340_11.peg. MetaNetX MNXR79613.
- Isocitrate + NADP+ → 2-Oxoglutarate + CO2 + NADPH in the cytosol. Isocitrate Dehydrogenase (NADP) (EC 1.1.1.42), encoded by 585151.3.907_7.peg.
- Citrate + CoA + H+ ⇌ Acetyl-CoA + H2O + Oxaloacetate in the cytosol. Oxaloacetate synthase, reversible (EC 2.3.3.1, 2.3.3.3, 4.1.3.7), encoded by 585151.3.908.peg. MetaNetX MNXR1298.
- L-malate + NAD+ ⇌ H+ + NADH + Oxaloacetate in the cytosol. Malate Dehydrogenase (EC 1.1.1.299, 1.1.1.37), encoded by 585151.3.2118_38.peg or 585151.3.2592_38.peg. Rhea 21435; KEGG R00342; MetaNetX MNXR101439.
- ATP + Oxaloacetate → ADP + CO2 + Phosphoenolpyruvate in the cytosol. phosphoenolpyruvate carboxykinase (EC 4.1.1.49), encoded by 585151.3.999_20.peg.
- FADH2 + Ubiquinone-8 ⇌ FAD + Ubiquinol-8 in the cytosol. succinate dehyrdogenase (EC 1.3.99.1), encoded by (SASG_RS07835 and SASG_RS07830) or SASG_RS07825. MetaNetX MNXR84240.
- Fumarate + Ubiquinol-8 → Ubiquinone-8 + Succinate in the cytosol. fumarate reductase (EC 1.3.99.1), no gene assigned.
- FAD + Succinate ⇌ FADH2 + Fumarate in the cytosol. succinate dehydrogenase (EC 1.3.5.2), encoded by SASG_RS07825 and SASG_RS07835 and SASG_RS07830. MetaNetX MNXR82874.
- Fumarate + H2O ⇌ L-malate in the cytosol. Fumarase (EC 4.2.1.2), encoded by 585151.3.1070_36.peg. Rhea 12463; KEGG R01082; MetaNetX MNXR99705.
- FAD + L-malate → FADH2 + Oxaloacetate in the cytosol. (S)-Malate:FAD oxidoreductase, irreversible, encoded by SASG_RS14690 or SASG_RS15800.
- L-malate + Ubiquinone-8 → Oxaloacetate + Ubiquinol-8 in the cytosol. Malate dehydrogenase (ubiquinone 8 as acceptor) (EC 1.1.5.4), encoded by 585151.3.2355_40.peg. MetaNetX MNXR69427.
- L-malate + Menaquinone 8 → Menaquinol 8 + Oxaloacetate in the cytosol. Malate dehydrogenase (menaquinone 8 as acceptor) (EC 1.1.5.4), encoded by 585151.3.2355_40.peg. MetaNetX MNXR26688.
- L-malate + NAD+ → CO2 + NADH + Pyruvate in the cytosol. malic enzyme (NAD) (EC 1.1.1.38), encoded by SASG_RS06440. MetaNetX MNXR3470.
- Ubiquinone-8 + Succinate → Fumarate + Ubiquinol-8 in the cytosol. succinate dehydrogenase (irreversible) (EC 1.3.5.2), encoded by 585151.3.687_32.peg or 585151.3.688_27.peg or 585151.3.689_28.peg. MetaNetX MNXR69008.
- Menaquinone 8 + Succinate → Fumarate + Menaquinol 8 in the cytosol. succinate dehydrogenase (irreversible) (menaquinone8), encoded by 585151.3.687_32.peg or 585151.3.688_27.peg or 585151.3.689_28.peg.
- ATP + CoA + Succinate ⇌ ADP + phosphate + Succinyl-CoA in the cytosol. succinyl-CoA synthetase (ADP-forming) (EC 6.2.1.5), encoded by 585151.3.1159_21.peg or 585151.3.1160_20.peg. MetaNetX MNXR4958.
- dihydrolipoamide + Succinyl-CoA → S-Succinyldihydrolipoamide + CoA in the cytosol. succinyl-CoA:enzyme N6-(dihydrolipoyl)lysine S-succinyltransferase, irreversible, encoded by 585151.3.1339_12.peg or 585151.3.1340_11.peg.

Genes: 585151.3.1339_12.peg, 585151.3.1340_11.peg, SASG_RS08875, 585151.3.1070_36.peg, 585151.3.907_7.peg, SASG_RS14690, SASG_RS15800, 585151.3.2118_38.peg, 585151.3.2592_38.peg, 585151.3.2355_40.peg, SASG_RS06440, 585151.3.908.peg, 585151.3.1203_14.peg, 585151.3.999_20.peg, SASG_RS07825, SASG_RS07835, SASG_RS07830, 585151.3.687_32.peg, 585151.3.688_27.peg, 585151.3.689_28.peg, 585151.3.1159_21.peg, 585151.3.1160_20.peg